Escherichia_15 (cgj-tang/MAMBO_MCMC_run): Galactose metabolism
Organism: Escherichia coli MS 21-1
14 reactions and 16 genes.
The model file names no subsystems; reactions are grouped by the subsystem or pathway that their identifiers have in BiGG, VMH, KEGG or MetaCyc, so a group may be only a fragment of its pathway.

1. D-Galactonate hydro-lyase (rxn02173_c0), EC 4.2.1.6
   D-Galactonate => H2O + 2-Dehydro-3-deoxy-D-galactonate  (cytosol_0)
   Genes: (fig|749527.3.peg.5262) or (fig|749527.3.peg.5262)

2. ATP:2-dehydro-3-deoxy-galactonokinase (rxn02429_c0), EC 2.7.1.178, 2.7.1.58
   ATP + 2-Dehydro-3-deoxy-D-galactonate <=> ADP + H+ + 2-Dehydro-3-deoxy-D-galactonate 6-phosphate  (cytosol_0)
   Genes: (fig|749527.3.peg.4461) or (fig|749527.3.peg.5264)

3. 2 dehydro 3 deoxy D galactonate 6 phosphate D glyceraldehyde 3 phosphate lyase pyruvate forming (rxn00783_c0), EC 4.1.2.21, 4.1.2.55
   2-Dehydro-3-deoxy-D-galactonate 6-phosphate <=> Pyruvate + Glyceraldehyde3-phosphate  (cytosol_0)
   Genes: ((fig|749527.3.peg.5263) or (fig|749527.3.peg.4462)) or (fig|749527.3.peg.2250)

4. D tagatose 1 6 bisphosphate D glyceraldehyde 3 phosphate lyase glycerone phosphate forming (rxn00787_c0), EC 4.1.2.40
   D-Tagatose 1,6-biphosphate <=> Glycerone-phosphate + Glyceraldehyde3-phosphate  (cytosol_0)
   Genes: (fig|749527.3.peg.2787) or (fig|749527.3.peg.1361)

5. UDPglucose 4-epimerase (rxn00214_c0), EC 5.1.3.2
   UDP-glucose <=> UDP-galactose  (cytosol_0)
   Genes: fig|749527.3.peg.4324

6. UTP alpha D galactose 1 phosphate uridylyltransferase (rxn00355_c0), EC 2.7.7.10
   UTP + D-Galactose 1-phosphate <=> PPi + UDP-galactose  (cytosol_0)
   Genes: fig|749527.3.peg.4323

7. D-Galactose 6-phosphate ketol-isomerase (rxn02318_c0), EC 5.3.1.26
   6-Phospho-D-galactose <=> D-Tagatose 6-phosphate  (cytosol_0)
   Genes: fig|749527.3.peg.4060

8. ATP:D-tagatose-6-phosphate 1-phosphotransferase (rxn02314_c0), EC 2.7.1.11, 2.7.1.144, 2.7.1.56
   ATP + D-Tagatose 6-phosphate <=> ADP + H+ + D-Tagatose 1,6-biphosphate  (cytosol_0)
   Genes: (unknown gene and (fig|749527.3.peg.160)) or (fig|749527.3.peg.3095) or (fig|749527.3.peg.4322)

9. Galactitol-1-phosphate:NAD oxidoreductase (rxn03856_c0), EC 1.1.1.-, 1.1.1.251
   NAD + Galactitol 1-phosphate <=> NADH + H+ + D-Tagatose 6-phosphate  (cytosol_0)
   Genes: (fig|749527.3.peg.1499) or (fig|749527.3.peg.1499)

10. a-galactosidase (stachyose) (rxn02596_c0), EC 3.2.1.22
   H2O + Stachyose => Galactose + Melitose  (cytosol_0)
   Genes: fig|749527.3.peg.5038

11. melibiose galactohydrolase (rxn00817_c0), EC 3.2.1.22
   H2O + Melibiose <=> D-Glucose + Galactose  (cytosol_0)
   Genes: fig|749527.3.peg.5038

12. ATP:D-galactose 1-phosphotransferase (rxn00808_c0), EC 2.7.1.6
   ATP + Galactose <=> ADP + H+ + D-Galactose 1-phosphate  (cytosol_0)
   Genes: fig|749527.3.peg.4322

13. Raffinose galactohydrolase (rxn00818_c0), EC 3.2.1.22
   H2O + Melitose => Sucrose + Galactose  (cytosol_0)
   Genes: fig|749527.3.peg.5038

14. rxn03838 (rxn03838_c0), EC 3.2.1.22
   H2O + Manninotriose => Galactose + Melibiose  (cytosol_0)
   Genes: fig|749527.3.peg.5038